Cardiolipin Biosynthesis CL(i-12:0/i-19:0/a-17:0/i-24:0)[rac] (SMP0470740)

Organism: Homo sapiens
Category: Metabolite Pathway / Metabolic

Summary:
Cardiolipin (CL) is an important component of the inner mitochondrial membrane where it constitutes about 20% of the total lipid composition. It is essential for the optimal function of numerous enzymes that are involved in mitochondrial energy metabolism (Wikipedia). Cardiolipin biosynthesis occurs mainly in the mitochondria, but there also exists an alternative synthesis route for CDP-diacylglycerol that takes place in the endoplasmic reticulum. This second route may supplement this pathway. All membrane-localized enzymes are coloured dark green in the image. First, dihydroxyacetone phosphate (or glycerone phosphate) from glycolysis is used by the cytosolic enzyme glycerol-3-phosphate dehydrogenase [NAD(+)] to synthesize sn-glycerol 3-phosphate. Second, the mitochondrial outer membrane enzyme glycerol-3-phosphate acyltransferase esterifies an acyl-group to the sn-1 position of sn-glycerol 3-phosphate to form 1-acyl-sn-glycerol 3-phosphate (lysophosphatidic acid or LPA). Third, the enzyme 1-acyl-sn-glycerol-3-phosphate acyltransferase converts LPA into phosphatidic acid (PA or 1,2-diacyl-sn-glycerol 3-phosphate) by esterifying an acyl-group to the sn-2 position of the glycerol backbone. PA is then transferred to the inner mitochondrial membrane to continue cardiolipin synthesis. Fourth, magnesium-dependent phosphatidate cytidylyltransferase catalyzes the conversion of PA into CDP-diacylglycerol. Fifth, CDP-diacylglycerol--glycerol-3-phosphate 3-phosphatidyltransferase synthesizes phosphatidylglycerophosphate (PGP). Sixth, phosphatidylglycerophosphatase and protein-tyrosine phosphatase dephosphorylates PGP to form phosphatidylglycerol (PG). Last, cardiolipin synthase catalyzes the synthesis of cardiolipin by transferring a phosphatidyl group from a second CDP-diacylglycerol to PG. It requires a divalent metal cation cofactor.

References:
PMID 16678169, PMID 21173190, PMID 22409430, PMID 16460752, PMID 24549054, PMID 7772607, PMID 14702039, PMID 17974005